A KEGG organism pathway
Organism: Granulosicoccus antarcticus (Prokaryotes > Bacteria > other Gammaproteobacteria > Granulosicoccus) (part 1 of 10)
Projected from a reference pathway through KEGG orthologs, so not all of it need apply to this organism.

Reaction sequence 1
Step 1: Acetyl-[acyl-carrier protein] + Malonyl-[acyl-carrier protein] <=> Acetoacetyl-[acp]. Acetyl-[acyl-carrier protein] + Malonyl-[acyl-carrier protein] <=> Acetoacetyl-[acp] + CO2 + Acyl-carrier protein (R04355, EC 2.3.1.179, 2.3.1.41). Catalysed by 3-oxoacyl-[acyl-carrier-protein] synthase I: fabB_1 (IMCC3135_06555), fabF_1 (IMCC3135_13420), IMCC3135_33790, fabF_3 (IMCC3135_34095); 3-oxoacyl-[acyl-carrier-protein] synthase II: fabF_2 (IMCC3135_24000), fabB_2 (IMCC3135_34110).
Step 2: Acetoacetyl-[acp] <=> (3R)-3-Hydroxybutanoyl-[acyl-carrier protein]. (3R)-3-Hydroxybutanoyl-[acyl-carrier protein] + NADP+ <=> Acetoacetyl-[acp] + NADPH + H+ (R04533, EC 1.1.1.100). Catalysed by 3-oxoacyl-[acyl-carrier protein] reductase: tsaC1_1 (IMCC3135_04650), fabG_1 (IMCC3135_06930), ped_1 (IMCC3135_09805), fabG1_1 (IMCC3135_10815), fabG2 (IMCC3135_13355), fabG_2 (IMCC3135_14105), ywfH (IMCC3135_21370), fabG_7 (IMCC3135_24010), fabG_8 (IMCC3135_34105).
Step 3: (3R)-3-Hydroxybutanoyl-[acyl-carrier protein] <=> But-2-enoyl-[acyl-carrier protein]. (3R)-3-Hydroxybutanoyl-[acyl-carrier protein] <=> But-2-enoyl-[acyl-carrier protein] + H2O (R04428, EC 4.2.1.59). Catalysed by 3-hydroxyacyl-[acyl-carrier protein] dehydratase / trans-2-decenoyl-[acyl-carrier protein] isomerase: fabA (IMCC3135_06550); 3-hydroxyacyl-[acyl-carrier-protein] dehydratase: fabZ (IMCC3135_25475).
Step 4: But-2-enoyl-[acyl-carrier protein] <=> Butyryl-[acp]. Butyryl-[acp] + NAD+ <=> But-2-enoyl-[acyl-carrier protein] + NADH + H+ (R04429, EC 1.3.1.9). Catalysed by enoyl-[acyl-carrier protein] reductase I: fabI_1 (IMCC3135_23485), fabI_2 (IMCC3135_25550). Alternatively: Butyryl-[acp] + NADP+ <=> But-2-enoyl-[acyl-carrier protein] + NADPH + H+ (R04430, EC 1.3.1.10). Catalysed by enoyl-[acyl-carrier protein] reductase I: fabI_1, fabI_2.
Step 5: Butyryl-[acp] + Malonyl-[acyl-carrier protein] <=> 3-Oxohexanoyl-[acp]. Butyryl-[acp] + Malonyl-[acyl-carrier protein] <=> 3-Oxohexanoyl-[acp] + CO2 + Acyl-carrier protein (R04952, EC 2.3.1.179, 2.3.1.41). Catalysed by 3-oxoacyl-[acyl-carrier-protein] synthase I: fabB_1, fabF_1, IMCC3135_33790, fabF_3; 3-oxoacyl-[acyl-carrier-protein] synthase II: fabF_2, fabB_2.
Step 6: 3-Oxohexanoyl-[acp] <=> (3R)-3-Hydroxyhexanoyl-[acyl-carrier protein]. (3R)-3-Hydroxyhexanoyl-[acyl-carrier protein] + NADP+ <=> 3-Oxohexanoyl-[acp] + NADPH + H+ (R04953, EC 1.1.1.100). Catalysed by 3-oxoacyl-[acyl-carrier protein] reductase: tsaC1_1, fabG_1, ped_1, fabG1_1, fabG2, fabG_2, ywfH, fabG_7, fabG_8.
Step 7: (3R)-3-Hydroxyhexanoyl-[acyl-carrier protein] <=> trans-Hex-2-enoyl-[acp]. (3R)-3-Hydroxyhexanoyl-[acyl-carrier protein] <=> trans-Hex-2-enoyl-[acp] + H2O (R04954, EC 4.2.1.59). Catalysed by 3-hydroxyacyl-[acyl-carrier protein] dehydratase / trans-2-decenoyl-[acyl-carrier protein] isomerase: fabA; 3-hydroxyacyl-[acyl-carrier-protein] dehydratase: fabZ.
Step 8: trans-Hex-2-enoyl-[acp] <=> Hexanoyl-[acp]. Hexanoyl-[acp] + NAD+ <=> trans-Hex-2-enoyl-[acp] + NADH + H+ (R04955, EC 1.3.1.9). Catalysed by enoyl-[acyl-carrier protein] reductase I: fabI_1, fabI_2. Alternatively: Hexanoyl-[acp] + NADP+ <=> trans-Hex-2-enoyl-[acp] + NADPH + H+ (R04956, EC 1.3.1.10). Catalysed by enoyl-[acyl-carrier protein] reductase I: fabI_1, fabI_2.
Step 9: Hexanoyl-[acp] + Malonyl-[acyl-carrier protein] <=> 3-Oxooctanoyl-[acp]. Hexanoyl-[acp] + Malonyl-[acyl-carrier protein] <=> 3-Oxooctanoyl-[acp] + CO2 + Acyl-carrier protein (R04957, EC 2.3.1.179, 2.3.1.41). Catalysed by 3-oxoacyl-[acyl-carrier-protein] synthase I: fabB_1, fabF_1, IMCC3135_33790, fabF_3; 3-oxoacyl-[acyl-carrier-protein] synthase II: fabF_2, fabB_2.
Step 10: 3-Oxooctanoyl-[acp] <=> (3R)-3-Hydroxyoctanoyl-[acyl-carrier protein]. (3R)-3-Hydroxyoctanoyl-[acyl-carrier protein] + NADP+ <=> 3-Oxooctanoyl-[acp] + NADPH + H+ (R04536, EC 1.1.1.100). Catalysed by 3-oxoacyl-[acyl-carrier protein] reductase: tsaC1_1, fabG_1, ped_1, fabG1_1, fabG2, fabG_2, ywfH, fabG_7, fabG_8.
Step 11: (3R)-3-Hydroxyoctanoyl-[acyl-carrier protein] <=> trans-Oct-2-enoyl-[acp]. (3R)-3-Hydroxyoctanoyl-[acyl-carrier protein] <=> trans-Oct-2-enoyl-[acp] + H2O (R04537, EC 4.2.1.59). Catalysed by 3-hydroxyacyl-[acyl-carrier protein] dehydratase / trans-2-decenoyl-[acyl-carrier protein] isomerase: fabA; 3-hydroxyacyl-[acyl-carrier-protein] dehydratase: fabZ.
Step 12: trans-Oct-2-enoyl-[acp] <=> Octanoyl-[acp]. Octanoyl-[acp] + NAD+ <=> trans-Oct-2-enoyl-[acp] + NADH + H+ (R04958, EC 1.3.1.9). Catalysed by enoyl-[acyl-carrier protein] reductase I: fabI_1, fabI_2. Alternatively: Octanoyl-[acp] + NADP+ <=> trans-Oct-2-enoyl-[acp] + NADPH + H+ (R04959, EC 1.3.1.10). Catalysed by enoyl-[acyl-carrier protein] reductase I: fabI_1, fabI_2.
Step 13: Octanoyl-[acp] + Malonyl-[acyl-carrier protein] <=> 3-Oxodecanoyl-[acp]. Octanoyl-[acp] + Malonyl-[acyl-carrier protein] <=> 3-Oxodecanoyl-[acp] + CO2 + Acyl-carrier protein (R04960, EC 2.3.1.179, 2.3.1.41). Catalysed by 3-oxoacyl-[acyl-carrier-protein] synthase I: fabB_1, fabF_1, IMCC3135_33790, fabF_3; 3-oxoacyl-[acyl-carrier-protein] synthase II: fabF_2, fabB_2.
Step 14: 3-Oxodecanoyl-[acp] <=> (3R)-3-Hydroxydecanoyl-[acyl-carrier protein]. (3R)-3-Hydroxydecanoyl-[acyl-carrier protein] + NADP+ <=> 3-Oxodecanoyl-[acp] + NADPH (R04534, EC 1.1.1.100). Catalysed by 3-oxoacyl-[acyl-carrier protein] reductase: tsaC1_1, fabG_1, ped_1, fabG1_1, fabG2, fabG_2, ywfH, fabG_7, fabG_8.
Step 15: (3R)-3-Hydroxydecanoyl-[acyl-carrier protein] <=> trans-Dec-2-enoyl-[acp]. (3R)-3-Hydroxydecanoyl-[acyl-carrier protein] <=> trans-Dec-2-enoyl-[acp] + H2O (R04535, EC 4.2.1.59). Catalysed by 3-hydroxyacyl-[acyl-carrier protein] dehydratase / trans-2-decenoyl-[acyl-carrier protein] isomerase: fabA; 3-hydroxyacyl-[acyl-carrier-protein] dehydratase: fabZ.
Step 16: trans-Dec-2-enoyl-[acp] <=> Decanoyl-[acp]. Decanoyl-[acp] + NAD+ <=> trans-Dec-2-enoyl-[acp] + NADH + H+ (R04961, EC 1.3.1.9). Catalysed by enoyl-[acyl-carrier protein] reductase I: fabI_1, fabI_2. Alternatively: Decanoyl-[acp] + NADP+ <=> trans-Dec-2-enoyl-[acp] + NADPH + H+ (R04962, EC 1.3.1.10). Catalysed by enoyl-[acyl-carrier protein] reductase I: fabI_1, fabI_2.
Step 17: Decanoyl-[acp] + Malonyl-[acyl-carrier protein] <=> 3-Oxododecanoyl-[acp]. Decanoyl-[acp] + Malonyl-[acyl-carrier protein] <=> 3-Oxododecanoyl-[acp] + CO2 + Acyl-carrier protein (R04963, EC 2.3.1.179, 2.3.1.41). Catalysed by 3-oxoacyl-[acyl-carrier-protein] synthase I: fabB_1, fabF_1, IMCC3135_33790, fabF_3; 3-oxoacyl-[acyl-carrier-protein] synthase II: fabF_2, fabB_2.
Step 18: 3-Oxododecanoyl-[acp] <=> (3R)-3-Hydroxydodecanoyl-[acyl-carrier protein]. (3R)-3-Hydroxydodecanoyl-[acyl-carrier protein] + NADP+ <=> 3-Oxododecanoyl-[acp] + NADPH + H+ (R04964, EC 1.1.1.100). Catalysed by 3-oxoacyl-[acyl-carrier protein] reductase: tsaC1_1, fabG_1, ped_1, fabG1_1, fabG2, fabG_2, ywfH, fabG_7, fabG_8.
Step 19: (3R)-3-Hydroxydodecanoyl-[acyl-carrier protein] <=> trans-Dodec-2-enoyl-[acp]. (3R)-3-Hydroxydodecanoyl-[acyl-carrier protein] <=> trans-Dodec-2-enoyl-[acp] + H2O (R04965, EC 4.2.1.59). Catalysed by 3-hydroxyacyl-[acyl-carrier protein] dehydratase / trans-2-decenoyl-[acyl-carrier protein] isomerase: fabA; 3-hydroxyacyl-[acyl-carrier-protein] dehydratase: fabZ.
Step 20: trans-Dodec-2-enoyl-[acp] <=> Dodecanoyl-[acyl-carrier protein]. Dodecanoyl-[acyl-carrier protein] + NAD+ <=> trans-Dodec-2-enoyl-[acp] + NADH + H+ (R04724, EC 1.3.1.9). Catalysed by enoyl-[acyl-carrier protein] reductase I: fabI_1, fabI_2. Alternatively: Dodecanoyl-[acyl-carrier protein] + NADP+ <=> trans-Dodec-2-enoyl-[acp] + NADPH + H+ (R04725, EC 1.3.1.10). Catalysed by enoyl-[acyl-carrier protein] reductase I: fabI_1, fabI_2.
Step 21: Dodecanoyl-[acyl-carrier protein] + Malonyl-[acyl-carrier protein] <=> 3-Oxotetradecanoyl-[acp]. Dodecanoyl-[acyl-carrier protein] + Malonyl-[acyl-carrier protein] <=> 3-Oxotetradecanoyl-[acp] + CO2 + Acyl-carrier protein (R04726, EC 2.3.1.179, 2.3.1.41). Catalysed by 3-oxoacyl-[acyl-carrier-protein] synthase I: fabB_1, fabF_1, IMCC3135_33790, fabF_3; 3-oxoacyl-[acyl-carrier-protein] synthase II: fabF_2, fabB_2.
Step 22: 3-Oxotetradecanoyl-[acp] <=> (3R)-3-Hydroxytetradecanoyl-[acyl-carrier protein]. (3R)-3-Hydroxytetradecanoyl-[acyl-carrier protein] + NADP+ <=> 3-Oxotetradecanoyl-[acp] + NADPH + H+ (R04566, EC 1.1.1.100). Catalysed by 3-oxoacyl-[acyl-carrier protein] reductase: tsaC1_1, fabG_1, ped_1, fabG1_1, fabG2, fabG_2, ywfH, fabG_7, fabG_8.
Step 23: (3R)-3-Hydroxytetradecanoyl-[acyl-carrier protein] <=> trans-Tetradec-2-enoyl-[acp]. (3R)-3-Hydroxytetradecanoyl-[acyl-carrier protein] <=> trans-Tetradec-2-enoyl-[acp] + H2O (R04568, EC 4.2.1.59). Catalysed by 3-hydroxyacyl-[acyl-carrier protein] dehydratase / trans-2-decenoyl-[acyl-carrier protein] isomerase: fabA; 3-hydroxyacyl-[acyl-carrier-protein] dehydratase: fabZ.
Step 24: trans-Tetradec-2-enoyl-[acp] <=> Tetradecanoyl-[acp]. Tetradecanoyl-[acp] + NAD+ <=> trans-Tetradec-2-enoyl-[acp] + NADH + H+ (R04966, EC 1.3.1.9). Catalysed by enoyl-[acyl-carrier protein] reductase I: fabI_1, fabI_2. Alternatively: Tetradecanoyl-[acp] + NADP+ <=> trans-Tetradec-2-enoyl-[acp] + NADPH + H+ (R04967, EC 1.3.1.10). Catalysed by enoyl-[acyl-carrier protein] reductase I: fabI_1, fabI_2.
Step 25: Tetradecanoyl-[acp] + Malonyl-[acyl-carrier protein] <=> 3-Oxohexadecanoyl-[acp]. Tetradecanoyl-[acp] + Malonyl-[acyl-carrier protein] <=> 3-Oxohexadecanoyl-[acp] + CO2 + Acyl-carrier protein (R04968, EC 2.3.1.179, 2.3.1.41). Catalysed by 3-oxoacyl-[acyl-carrier-protein] synthase I: fabB_1, fabF_1, IMCC3135_33790, fabF_3; 3-oxoacyl-[acyl-carrier-protein] synthase II: fabF_2, fabB_2.
Step 26: 3-Oxohexadecanoyl-[acp] <=> (3R)-3-Hydroxypalmitoyl-[acyl-carrier protein]. (3R)-3-Hydroxypalmitoyl-[acyl-carrier protein] + NADP+ <=> 3-Oxohexadecanoyl-[acp] + NADPH + H+ (R04543, EC 1.1.1.100). Catalysed by 3-oxoacyl-[acyl-carrier protein] reductase: tsaC1_1, fabG_1, ped_1, fabG1_1, fabG2, fabG_2, ywfH, fabG_7, fabG_8.
Step 27: (3R)-3-Hydroxypalmitoyl-[acyl-carrier protein] <=> trans-Hexadec-2-enoyl-[acp]. (3R)-3-Hydroxypalmitoyl-[acyl-carrier protein] <=> trans-Hexadec-2-enoyl-[acp] + H2O (R04544, EC 4.2.1.59). Catalysed by 3-hydroxyacyl-[acyl-carrier protein] dehydratase / trans-2-decenoyl-[acyl-carrier protein] isomerase: fabA; 3-hydroxyacyl-[acyl-carrier-protein] dehydratase: fabZ.
Step 28: trans-Hexadec-2-enoyl-[acp] <=> Hexadecanoyl-[acp]. Hexadecanoyl-[acp] + NAD+ <=> trans-Hexadec-2-enoyl-[acp] + NADH + H+ (R04969, EC 1.3.1.9). Catalysed by enoyl-[acyl-carrier protein] reductase I: fabI_1, fabI_2. Alternatively: Hexadecanoyl-[acp] + NADP+ <=> trans-Hexadec-2-enoyl-[acp] + NADPH + H+ (R04970, EC 1.3.1.10). Catalysed by enoyl-[acyl-carrier protein] reductase I: fabI_1, fabI_2.

Reaction sequence 2
Step 1: Palmitoyl-CoA <=> trans-Hexadec-2-enoyl-CoA. Palmitoyl-CoA + FAD <=> trans-Hexadec-2-enoyl-CoA + FADH2 (R01279, EC 1.3.8.7, 1.3.99.-). Catalysed by acyl-CoA dehydrogenase: acdA_2 (IMCC3135_12750), bbsG (IMCC3135_14040); acyl-CoA dehydrogenase: fadE (IMCC3135_23415).
Step 2: trans-Hexadec-2-enoyl-CoA <=> (S)-3-Hydroxyhexadecanoyl-CoA. (S)-3-Hydroxyhexadecanoyl-CoA <=> trans-Hexadec-2-enoyl-CoA + H2O (R04738, EC 4.2.1.17). Catalysed by 3-hydroxyacyl-CoA dehydrogenase / enoyl-CoA hydratase / 3-hydroxybutyryl-CoA epimerase: fadJ_1 (IMCC3135_16840), fadJ_2 (IMCC3135_27265); 3-hydroxyacyl-CoA dehydrogenase / enoyl-CoA hydratase / 3-hydroxybutyryl-CoA epimerase / enoyl-CoA isomerase: fadB_2 (IMCC3135_31965).
Step 3: (S)-3-Hydroxyhexadecanoyl-CoA <=> 3-Oxopalmitoyl-CoA. (S)-3-Hydroxyhexadecanoyl-CoA + NAD+ <=> 3-Oxopalmitoyl-CoA + NADH + H+ (R04737, EC 1.1.1.35). Catalysed by 3-hydroxyacyl-CoA dehydrogenase / enoyl-CoA hydratase / 3-hydroxybutyryl-CoA epimerase: fadJ_1, fadJ_2; 3-hydroxyacyl-CoA dehydrogenase / enoyl-CoA hydratase / 3-hydroxybutyryl-CoA epimerase / enoyl-CoA isomerase: fadB_2; 3-hydroxyacyl-CoA dehydrogenase: fadN (IMCC3135_07100), fadB_1 (IMCC3135_15265), fadB_3 (IMCC3135_33925).
Step 4: 3-Oxopalmitoyl-CoA <=> Tetradecanoyl-CoA + Acetyl-CoA. Tetradecanoyl-CoA + Acetyl-CoA <=> CoA + 3-Oxopalmitoyl-CoA (R03991, EC 2.3.1.16). Catalysed by acetyl-CoA acyltransferase: fadA_1 (IMCC3135_15270), fadA_3 (IMCC3135_31960).
Step 5: Tetradecanoyl-CoA <=> trans-Tetradec-2-enoyl-CoA. Tetradecanoyl-CoA + FAD <=> trans-Tetradec-2-enoyl-CoA + FADH2 (R03990, EC 1.3.8.7, 1.3.99.-). Catalysed by acyl-CoA dehydrogenase: acdA_2, bbsG; acyl-CoA dehydrogenase: fadE.
Step 6: trans-Tetradec-2-enoyl-CoA <=> (S)-3-Hydroxytetradecanoyl-CoA. (S)-3-Hydroxytetradecanoyl-CoA <=> trans-Tetradec-2-enoyl-CoA + H2O (R04740, EC 4.2.1.17). Catalysed by 3-hydroxyacyl-CoA dehydrogenase / enoyl-CoA hydratase / 3-hydroxybutyryl-CoA epimerase: fadJ_1, fadJ_2; 3-hydroxyacyl-CoA dehydrogenase / enoyl-CoA hydratase / 3-hydroxybutyryl-CoA epimerase / enoyl-CoA isomerase: fadB_2.
Step 7: (S)-3-Hydroxytetradecanoyl-CoA <=> 3-Oxotetradecanoyl-CoA. (S)-3-Hydroxytetradecanoyl-CoA + NAD+ <=> 3-Oxotetradecanoyl-CoA + NADH (R04739, EC 1.1.1.35). Catalysed by 3-hydroxyacyl-CoA dehydrogenase / enoyl-CoA hydratase / 3-hydroxybutyryl-CoA epimerase: fadJ_1, fadJ_2; 3-hydroxyacyl-CoA dehydrogenase / enoyl-CoA hydratase / 3-hydroxybutyryl-CoA epimerase / enoyl-CoA isomerase: fadB_2; 3-hydroxyacyl-CoA dehydrogenase: fadN, fadB_1, fadB_3.
Step 8: 3-Oxotetradecanoyl-CoA <=> Lauroyl-CoA + Acetyl-CoA. Lauroyl-CoA + Acetyl-CoA <=> CoA + 3-Oxotetradecanoyl-CoA (R03858, EC 2.3.1.16). Catalysed by acetyl-CoA acyltransferase: fadA_1, fadA_3.
Step 9: Lauroyl-CoA <=> 2-trans-Dodecenoyl-CoA. Lauroyl-CoA + FAD <=> 2-trans-Dodecenoyl-CoA + FADH2 (R03857, EC 1.3.8.7, 1.3.99.-). Catalysed by acyl-CoA dehydrogenase: acdA_2, bbsG; acyl-CoA dehydrogenase: fadE.
Step 10: 2-trans-Dodecenoyl-CoA <=> (S)-3-Hydroxydodecanoyl-CoA. (S)-3-Hydroxydodecanoyl-CoA <=> 2-trans-Dodecenoyl-CoA + H2O (R04170, EC 4.2.1.17). Catalysed by 3-hydroxyacyl-CoA dehydrogenase / enoyl-CoA hydratase / 3-hydroxybutyryl-CoA epimerase: fadJ_1, fadJ_2; 3-hydroxyacyl-CoA dehydrogenase / enoyl-CoA hydratase / 3-hydroxybutyryl-CoA epimerase / enoyl-CoA isomerase: fadB_2.
Step 11: (S)-3-Hydroxydodecanoyl-CoA <=> 3-Oxododecanoyl-CoA. (S)-3-Hydroxydodecanoyl-CoA + NAD+ <=> 3-Oxododecanoyl-CoA + NADH + H+ (R04741, EC 1.1.1.35). Catalysed by 3-hydroxyacyl-CoA dehydrogenase / enoyl-CoA hydratase / 3-hydroxybutyryl-CoA epimerase: fadJ_1, fadJ_2; 3-hydroxyacyl-CoA dehydrogenase / enoyl-CoA hydratase / 3-hydroxybutyryl-CoA epimerase / enoyl-CoA isomerase: fadB_2; 3-hydroxyacyl-CoA dehydrogenase: fadN, fadB_1, fadB_3.
Step 12: 3-Oxododecanoyl-CoA <=> Decanoyl-CoA + Acetyl-CoA. Decanoyl-CoA + Acetyl-CoA <=> CoA + 3-Oxododecanoyl-CoA (R04742, EC 2.3.1.16). Catalysed by acetyl-CoA acyltransferase: fadA_1, fadA_3.
Step 13: Decanoyl-CoA <=> trans-Dec-2-enoyl-CoA. Decanoyl-CoA + FAD <=> trans-Dec-2-enoyl-CoA + FADH2 (R04754, EC 1.3.8.7, 1.3.99.-). Catalysed by acyl-CoA dehydrogenase: acdA_2, bbsG; acyl-CoA dehydrogenase: fadE.
Step 14: trans-Dec-2-enoyl-CoA <=> (S)-Hydroxydecanoyl-CoA. (S)-Hydroxydecanoyl-CoA <=> trans-Dec-2-enoyl-CoA + H2O (R04744, EC 4.2.1.17). Catalysed by 3-hydroxyacyl-CoA dehydrogenase / enoyl-CoA hydratase / 3-hydroxybutyryl-CoA epimerase: fadJ_1, fadJ_2; 3-hydroxyacyl-CoA dehydrogenase / enoyl-CoA hydratase / 3-hydroxybutyryl-CoA epimerase / enoyl-CoA isomerase: fadB_2.
Step 15: (S)-Hydroxydecanoyl-CoA <=> 3-Oxodecanoyl-CoA. (S)-Hydroxydecanoyl-CoA + NAD+ <=> 3-Oxodecanoyl-CoA + NADH + H+ (R04743, EC 1.1.1.35). Catalysed by 3-hydroxyacyl-CoA dehydrogenase: fadN, fadB_1, fadB_3.
Step 16: 3-Oxodecanoyl-CoA <=> Octanoyl-CoA + Acetyl-CoA. Octanoyl-CoA + Acetyl-CoA <=> CoA + 3-Oxodecanoyl-CoA (R03778, EC 2.3.1.16). Catalysed by acetyl-CoA acyltransferase: fadA_1, fadA_3.
Step 17: Octanoyl-CoA <=> trans-Oct-2-enoyl-CoA. Octanoyl-CoA + FAD <=> trans-Oct-2-enoyl-CoA + FADH2 (R03777, EC 1.3.8.7, 1.3.99.-). Catalysed by acyl-CoA dehydrogenase: acdA_2, bbsG; acyl-CoA dehydrogenase: fadE.
Step 18: trans-Oct-2-enoyl-CoA <=> (S)-3-Hydroxyoctanoyl-CoA. (S)-3-Hydroxyoctanoyl-CoA <=> trans-Oct-2-enoyl-CoA + H2O (R04746, EC 4.2.1.17). Catalysed by 3-hydroxyacyl-CoA dehydrogenase / enoyl-CoA hydratase / 3-hydroxybutyryl-CoA epimerase: fadJ_1, fadJ_2; 3-hydroxyacyl-CoA dehydrogenase / enoyl-CoA hydratase / 3-hydroxybutyryl-CoA epimerase / enoyl-CoA isomerase: fadB_2.
Step 19: (S)-3-Hydroxyoctanoyl-CoA <=> 3-Oxooctanoyl-CoA. (S)-3-Hydroxyoctanoyl-CoA + NAD+ <=> 3-Oxooctanoyl-CoA + NADH + H+ (R04745, EC 1.1.1.35). Catalysed by 3-hydroxyacyl-CoA dehydrogenase / enoyl-CoA hydratase / 3-hydroxybutyryl-CoA epimerase: fadJ_1, fadJ_2; 3-hydroxyacyl-CoA dehydrogenase / enoyl-CoA hydratase / 3-hydroxybutyryl-CoA epimerase / enoyl-CoA isomerase: fadB_2; 3-hydroxyacyl-CoA dehydrogenase: fadN, fadB_1, fadB_3.
Step 20: 3-Oxooctanoyl-CoA <=> Hexanoyl-CoA + Acetyl-CoA. Hexanoyl-CoA + Acetyl-CoA <=> CoA + 3-Oxooctanoyl-CoA (R04747, EC 2.3.1.16). Catalysed by acetyl-CoA acyltransferase: fadA_1, fadA_3.
Step 21: Hexanoyl-CoA <=> trans-Hex-2-enoyl-CoA. Hexanoyl-CoA + FAD <=> trans-Hex-2-enoyl-CoA + FADH2 (R04751, EC 1.3.8.7, 1.3.99.-). Catalysed by acyl-CoA dehydrogenase: acdA_2, bbsG; acyl-CoA dehydrogenase: fadE.
Step 22: trans-Hex-2-enoyl-CoA <=> (S)-Hydroxyhexanoyl-CoA. (S)-Hydroxyhexanoyl-CoA <=> trans-Hex-2-enoyl-CoA + H2O (R04749, EC 4.2.1.17). Catalysed by 3-hydroxyacyl-CoA dehydrogenase / enoyl-CoA hydratase / 3-hydroxybutyryl-CoA epimerase: fadJ_1, fadJ_2; 3-hydroxyacyl-CoA dehydrogenase / enoyl-CoA hydratase / 3-hydroxybutyryl-CoA epimerase / enoyl-CoA isomerase: fadB_2.
Step 23: (S)-Hydroxyhexanoyl-CoA <=> 3-Oxohexanoyl-CoA. (S)-Hydroxyhexanoyl-CoA + NAD+ <=> 3-Oxohexanoyl-CoA + NADH + H+ (R04748, EC 1.1.1.35). Catalysed by 3-hydroxyacyl-CoA dehydrogenase / enoyl-CoA hydratase / 3-hydroxybutyryl-CoA epimerase: fadJ_1, fadJ_2; 3-hydroxyacyl-CoA dehydrogenase / enoyl-CoA hydratase / 3-hydroxybutyryl-CoA epimerase / enoyl-CoA isomerase: fadB_2; 3-hydroxyacyl-CoA dehydrogenase: fadN, fadB_1, fadB_3.
Step 24: 3-Oxohexanoyl-CoA <=> Butanoyl-CoA + Acetyl-CoA. Acetyl-CoA + Butanoyl-CoA <=> CoA + 3-Oxohexanoyl-CoA (R01177, EC 2.3.1.16, 2.3.1.9). Catalysed by acetyl-CoA C-acetyltransferase: yhfS (IMCC3135_03545), phbA (IMCC3135_11750), fadA_1, thlA (IMCC3135_16830), fadA_2 (IMCC3135_16880), bktB (IMCC3135_19255), IMCC3135_26600, fadI (IMCC3135_27260); acetyl-CoA acyltransferase: fadA_1, fadA_3.
Step 25: Butanoyl-CoA <=> Crotonoyl-CoA. Butanoyl-CoA + FAD <=> FADH2 + Crotonoyl-CoA (R01175, EC 1.3.8.7, 1.3.99.-). Catalysed by acyl-CoA dehydrogenase: acdA_2, bbsG; acyl-CoA dehydrogenase: fadE.
Step 26: Crotonoyl-CoA <=> (S)-3-Hydroxybutanoyl-CoA. (S)-3-Hydroxybutanoyl-CoA <=> Crotonoyl-CoA + H2O (R03026, EC 4.2.1.150, 4.2.1.17). Catalysed by short-chain-enoyl-CoA hydratase: crt_1 (IMCC3135_04300), crt_5 (IMCC3135_31185); 3-hydroxyacyl-CoA dehydrogenase / enoyl-CoA hydratase / 3-hydroxybutyryl-CoA epimerase: fadJ_1, fadJ_2; 3-hydroxyacyl-CoA dehydrogenase / enoyl-CoA hydratase / 3-hydroxybutyryl-CoA epimerase / enoyl-CoA isomerase: fadB_2.
Step 27: (S)-3-Hydroxybutanoyl-CoA <=> Acetoacetyl-CoA. (S)-3-Hydroxybutanoyl-CoA + NAD+ <=> Acetoacetyl-CoA + NADH + H+ (R01975, EC 1.1.1.35). Catalysed by 3-hydroxyacyl-CoA dehydrogenase / enoyl-CoA hydratase / 3-hydroxybutyryl-CoA epimerase: fadJ_1, fadJ_2; 3-hydroxyacyl-CoA dehydrogenase / enoyl-CoA hydratase / 3-hydroxybutyryl-CoA epimerase / enoyl-CoA isomerase: fadB_2; 3-hydroxyacyl-CoA dehydrogenase: fadN, fadB_1, fadB_3.
Step 28: Acetoacetyl-CoA <=> Acetyl-CoA. 2 Acetyl-CoA <=> CoA + Acetoacetyl-CoA (R00238, EC 2.3.1.16, 2.3.1.9). Catalysed by acetyl-CoA C-acetyltransferase: yhfS, phbA, fadA_1, thlA, fadA_2, bktB, IMCC3135_26600, fadI; acetyl-CoA acyltransferase: fadA_1, fadA_3.

Reaction sequence 3 (genes listed for only part of it)
Step 1: GTP <=> Formamidopyrimidine nucleoside triphosphate. GTP + H2O <=> Formamidopyrimidine nucleoside triphosphate (R00428, EC 3.5.4.16). Catalysed by GTP cyclohydrolase IA: folE (IMCC3135_23420).
Step 2: Formamidopyrimidine nucleoside triphosphate <=> 2,5-Diaminopyrimidine nucleoside triphosphate. Formamidopyrimidine nucleoside triphosphate + H2O <=> 2,5-Diaminopyrimidine nucleoside triphosphate + Formate (R05046, EC 3.5.4.16). Catalysed by GTP cyclohydrolase IA: folE.
Step 3: 2,5-Diaminopyrimidine nucleoside triphosphate <=> 2,5-Diamino-6-(5'-triphosphoryl-3',4'-trihydroxy-2'-oxopentyl)-amino-4-oxopyrimidine (R05048, EC 3.5.4.16). Catalysed by GTP cyclohydrolase IA: folE.
Step 4: 2,5-Diamino-6-(5'-triphosphoryl-3',4'-trihydroxy-2'-oxopentyl)-amino-4-oxopyrimidine <=> 7,8-Dihydroneopterin 3'-triphosphate. 7,8-Dihydroneopterin 3'-triphosphate + H2O <=> 2,5-Diamino-6-(5'-triphosphoryl-3',4'-trihydroxy-2'-oxopentyl)-amino-4-oxopyrimidine (R04639, EC 3.5.4.16). Catalysed by GTP cyclohydrolase IA: folE.
Step 5: 7,8-Dihydroneopterin 3'-triphosphate <=> Dihydroneopterin phosphate. 7,8-Dihydroneopterin 3'-triphosphate + H2O <=> Dihydroneopterin phosphate + Diphosphate (R04638, EC 3.6.1.67). Catalysed by dihydroneopterin triphosphate diphosphatase: nudB (IMCC3135_27615).
Step 6: Dihydroneopterin phosphate <=> 7,8-Dihydroneopterin. Reaction R04621. No gene is listed for this step.
Alternative to steps 5-6: 7,8-Dihydroneopterin 3'-triphosphate <=> 7,8-Dihydroneopterin. 7,8-Dihydroneopterin 3'-triphosphate + 3 H2O <=> 7,8-Dihydroneopterin + 3 Orthophosphate (R04620, EC 3.1.3.1). Catalysed by alkaline phosphatase: phoB_2 (IMCC3135_29910); alkaline phosphatase D: phoD (IMCC3135_33430).
Step 7: 7,8-Dihydroneopterin <=> 6-(Hydroxymethyl)-7,8-dihydropterin. 7,8-Dihydroneopterin <=> Glycolaldehyde + 6-(Hydroxymethyl)-7,8-dihydropterin (R03504, EC 4.1.2.25). Catalysed by 7,8-dihydroneopterin aldolase/epimerase/oxygenase: folB (IMCC3135_05315).
Step 8: 6-(Hydroxymethyl)-7,8-dihydropterin <=> 6-Hydroxymethyl-7,8-dihydropterin diphosphate. ATP + 6-(Hydroxymethyl)-7,8-dihydropterin <=> AMP + 6-Hydroxymethyl-7,8-dihydropterin diphosphate (R03503, EC 2.7.6.3). Catalysed by 2-amino-4-hydroxy-6-hydroxymethyldihydropteridine diphosphokinase: folK (IMCC3135_29685).
Step 9: From the product of step 7: 6-(Hydroxymethyl)-7,8-dihydropterin <=> Dihydropteroate. 6-(Hydroxymethyl)-7,8-dihydropterin + 4-Aminobenzoate <=> Dihydropteroate + H2O (R03066, EC 2.5.1.15). Catalysed by dihydropteroate synthase: folP (IMCC3135_11040).
Step 10: From the product of step 8: 6-Hydroxymethyl-7,8-dihydropterin diphosphate <=> Dihydropteroate. 6-Hydroxymethyl-7,8-dihydropterin diphosphate + 4-Aminobenzoate <=> Diphosphate + Dihydropteroate (R03067, EC 2.5.1.15). Catalysed by dihydropteroate synthase: folP.
Step 11: Dihydropteroate <=> Dihydrofolate. ATP + Dihydropteroate + L-Glutamate <=> ADP + Orthophosphate + Dihydrofolate (R02237, EC 6.3.2.12, 6.3.2.17). Catalysed by dihydrofolate synthase / folylpolyglutamate synthase: folC (IMCC3135_26375).
Step 12: Dihydrofolate <=> Tetrahydrofolate. Tetrahydrofolate + NAD+ <=> Dihydrofolate + NADH + H+ (R00936, EC 1.5.1.3). Catalysed by dihydrofolate reductase: dfrA (IMCC3135_10500). Alternatively: Tetrahydrofolate + NADP+ <=> Dihydrofolate + NADPH + H+ (R00939, EC 1.5.1.3). Catalysed by dihydrofolate reductase: dfrA.

Reaction sequence 4
Step 1: Acetyl-CoA + Oxaloacetate <=> Citrate. Citrate + CoA <=> Acetyl-CoA + H2O + Oxaloacetate (R00351, EC 2.3.3.1). Catalysed by citrate synthase: aarA (IMCC3135_08265), gltA2 (IMCC3135_31985).
Step 2: Citrate <=> Isocitrate. Citrate <=> cis-Aconitate + H2O (R01325, EC 4.2.1.3). Catalysed by aconitate hydratase 2 / 2-methylisocitrate dehydratase: acnB_1 (IMCC3135_24600), acnB_2 (IMCC3135_28235); aconitate hydratase A / 2-methylisocitrate dehydratase: acn (IMCC3135_03765). Then: Isocitrate <=> cis-Aconitate + H2O (R01900, EC 4.2.1.3). Catalysed by aconitate hydratase 2 / 2-methylisocitrate dehydratase: acnB_1, acnB_2; aconitate hydratase A / 2-methylisocitrate dehydratase: acn. Alternatively: Citrate <=> Isocitrate (R01324, EC 4.2.1.3). Catalysed by aconitate hydratase 2 / 2-methylisocitrate dehydratase: acnB_1, acnB_2; aconitate hydratase A / 2-methylisocitrate dehydratase: acn.
Step 3: Isocitrate <=> 2-Oxoglutarate. Isocitrate + NADP+ <=> Oxalosuccinate + NADPH + H+ (R01899, EC 1.1.1.42). Catalysed by isocitrate dehydrogenase: icd_1 (IMCC3135_03335), icd_2 (IMCC3135_12190). Then: Oxalosuccinate <=> 2-Oxoglutarate + CO2 (R00268, EC 1.1.1.42). Catalysed by isocitrate dehydrogenase: icd_1, icd_2. Alternatively: Isocitrate + NADP+ <=> 2-Oxoglutarate + CO2 + NADPH + H+ (R00267, EC 1.1.1.42). Catalysed by isocitrate dehydrogenase: icd_1, icd_2. Alternatively: Isocitrate + NAD+ <=> 2-Oxoglutarate + CO2 + NADH + H+ (R00709, EC 1.1.1.41). Catalysed by isocitrate dehydrogenase (NAD+): icd_3 (IMCC3135_33170).
Step 4: 2-Oxoglutarate + Enzyme N6-(lipoyl)lysine => [Dihydrolipoyllysine-residue succinyltransferase] S-succinyldihydrolipoyllysine. 2-Oxoglutarate + Thiamin diphosphate <=> 3-Carboxy-1-hydroxypropyl-ThPP + CO2 (R00621, EC 1.2.4.2). Catalysed by 2-oxoglutarate dehydrogenase E1 component: sucA (IMCC3135_33165). Then: 3-Carboxy-1-hydroxypropyl-ThPP + Enzyme N6-(lipoyl)lysine <=> [Dihydrolipoyllysine-residue succinyltransferase] S-succinyldihydrolipoyllysine + Thiamin diphosphate (R03316, EC 1.2.4.2). Catalysed by 2-oxoglutarate dehydrogenase E1 component: sucA. Alternatively: 2-Oxoglutarate + Enzyme N6-(lipoyl)lysine <=> [Dihydrolipoyllysine-residue succinyltransferase] S-succinyldihydrolipoyllysine + CO2 (R01700, EC 1.2.4.2). Catalysed by 2-oxoglutarate dehydrogenase E1 component: sucA.
Step 5: [Dihydrolipoyllysine-residue succinyltransferase] S-succinyldihydrolipoyllysine => Succinyl-CoA + Enzyme N6-(dihydrolipoyl)lysine. Succinyl-CoA + Enzyme N6-(dihydrolipoyl)lysine <=> CoA + [Dihydrolipoyllysine-residue succinyltransferase] S-succinyldihydrolipoyllysine (R02570, EC 2.3.1.61). Catalysed by 2-oxoglutarate dehydrogenase E2 component (dihydrolipoamide succinyltransferase): sucB (IMCC3135_33160).
Step 6: Enzyme N6-(dihydrolipoyl)lysine <=> Enzyme N6-(lipoyl)lysine. Enzyme N6-(dihydrolipoyl)lysine + NAD+ <=> Enzyme N6-(lipoyl)lysine + NADH + H+ (R07618, EC 1.8.1.4). Catalysed by dihydrolipoyl dehydrogenase: lpdA_1 (IMCC3135_11575), lpdA_2 (IMCC3135_11745), lpd (IMCC3135_33150).
Step 7: Succinyl-CoA <=> Succinate. ATP + Succinate + CoA <=> ADP + Orthophosphate + Succinyl-CoA (R00405, EC 6.2.1.5). Catalysed by succinyl-CoA synthetase alpha subunit: sucD (IMCC3135_07140); succinyl-CoA synthetase beta subunit: sucC (IMCC3135_07145).
Step 8: Succinate <=> Fumarate. Quinone + Succinate <=> Hydroquinone + Fumarate (R02164, EC 1.3.5.1). Catalysed by succinate dehydrogenase flavoprotein subunit: sdhA (IMCC3135_11430); succinate dehydrogenase iron-sulfur subunit: sdhB (IMCC3135_11425); succinate dehydrogenase cytochrome b subunit: sdhC (IMCC3135_11440); succinate dehydrogenase flavoprotein subunit: frdA (IMCC3135_13795); succinate dehydrogenase iron-sulfur subunit: frdB (IMCC3135_13810); succinate dehydrogenase subunit C: IMCC3135_13805.
Step 9: Fumarate <=> (S)-Malate. (S)-Malate <=> Fumarate + H2O (R01082, EC 4.2.1.2). Catalysed by fumarate hydratase, class I: fumB (IMCC3135_07920); fumarate hydratase, class II: fumC (IMCC3135_03905).
Step 10: (S)-Malate <=> Oxaloacetate. (S)-Malate + NAD+ <=> Oxaloacetate + NADH + H+ (R00342, EC 1.1.1.37). Catalysed by malate dehydrogenase: mdh_1 (IMCC3135_24095).

Reaction sequence 5
Step 1: beta-D-Glucose 6-phosphate <=> D-Glucono-1,5-lactone 6-phosphate. beta-D-Glucose 6-phosphate + NADP+ <=> D-Glucono-1,5-lactone 6-phosphate + NADPH + H+ (R02736, EC 1.1.1.363, 1.1.1.49). Catalysed by glucose-6-phosphate 1-dehydrogenase: zwf1 (IMCC3135_08230), zwf (IMCC3135_14355). Alternatively: beta-D-Glucose 6-phosphate + NAD+ <=> D-Glucono-1,5-lactone 6-phosphate + NADH + H+ (R10907, EC 1.1.1.363). Catalysed by glucose-6-phosphate 1-dehydrogenase: zwf1, zwf.

This pathway is Metabolic pathways - Granulosicoccus antarcticus.
KEGG pathway gai01100
Class: Pathway map
